Cardiolipin Biosynthesis CL(a-13:0/i-21:0/a-13:0/i-18:0)[rac] (SMP0580541)

Organism: Bos taurus
Category: Metabolite Pathway / Metabolic
Propagated by homology from SMP0481429

Reactions among these elements:
1. Dihydroxyacetone phosphate + NADH => Glycerol 3-phosphate + NAD; catalyst: Glycerol-3-phosphate dehydrogenase [NAD(+)], cytoplasmic (GPD1)
2. Anteisotridecanoyl-CoA + Glycerol 3-phosphate => Coenzyme A + LysoPA(a-13:0/0:0); catalyst: Glycerol-3-phosphate acyltransferase
3. LysoPA(a-13:0/0:0) + Isoheneicosanoyl-CoA => PA(a-13:0/i-21:0) + Coenzyme A; catalyst: 1-Acyl-sn-glycerol-3-phosphate acyltransferase epsilon
4. Cytidine triphosphate + PA(a-13:0/i-21:0) => Pyrophosphate + CDP-DG(a-13:0/i-21:0); catalyst: Phosphatidate cytidylyltransferase 2
5. CDP-DG(a-13:0/i-21:0) + Glycerol 3-phosphate => PGP(a-13:0/i-21:0) + Cytidine monophosphate; catalyst: CDP-diacylglycerol--glycerol-3-phosphate 3-phosphatidyltransferase, mitochondrial

Proteins:
Glycerol-3-phosphate dehydrogenase [NAD(+)], cytoplasmic (GPD1, Q5EA88); Glycerol-3-phosphate dehydrogenase [NAD(+)], cytoplasmic (GPD1, Q2HJE6); Phosphatidate cytidylyltransferase 2 (CDS2, A0JNC1); CDP-diacylglycerol--glycerol-3-phosphate 3-phosphatidyltransferase, mitochondrial (PGS1, Q2KJ28); Glycerol-3-phosphate acyltransferase; 1-Acyl-sn-glycerol-3-phosphate acyltransferase epsilon; Phosphatidylglycerophosphatase and protein-tyrosine phosphatase 1; Cardiolipin synthase

Genes in the diagram:
GPAM, AGPAT4, PTPMT1, CRLS1

Metabolites:
Anteisotridecanoyl-CoA; CDP-DG(a-13:0/i-18:0); CDP-DG(a-13:0/i-21:0); Coenzyme A; Cytidine monophosphate; Cytidine triphosphate; Dihydroxyacetone phosphate; Glycerol 3-phosphate; Hydrogen Ion; Isoheneicosanoyl-CoA; LysoPA(a-13:0/0:0); NAD; NADH; PA(a-13:0/i-21:0); PG(16:0/16:0); PGP(a-13:0/i-21:0); Phosphate; Pyrophosphate; Water

Summary:
Cardiolipin (CL) is an important component of the inner mitochondrial membrane where it constitutes about 20% of the total lipid composition. It is essential for the optimal function of numerous enzymes that are involved in mitochondrial energy metabolism (Wikipedia). Cardiolipin biosynthesis occurs mainly in the mitochondria, but there also exists an alternative synthesis route for CDP-diacylglycerol that takes place in the endoplasmic reticulum. This second route may supplement this pathway. All membrane-localized enzymes are coloured dark green in the image. First, dihydroxyacetone phosphate (or glycerone phosphate) from glycolysis is used by the cytosolic enzyme glycerol-3-phosphate dehydrogenase [NAD(+)] to synthesize sn-glycerol 3-phosphate. Second, the mitochondrial outer membrane enzyme glycerol-3-phosphate acyltransferase esterifies an acyl-group to the sn-1 position of sn-glycerol 3-phosphate to form 1-acyl-sn-glycerol 3-phosphate (lysophosphatidic acid or LPA). Third, the enzyme 1-acyl-sn-glycerol-3-phosphate acyltransferase converts LPA into phosphatidic acid (PA or 1,2-diacyl-sn-glycerol 3-phosphate) by esterifying an acyl-group to the sn-2 position of the glycerol backbone. PA is then transferred to the inner mitochondrial membrane to continue cardiolipin synthesis. Fourth, magnesium-dependent phosphatidate cytidylyltransferase catalyzes the conversion of PA into CDP-diacylglycerol. Fifth, CDP-diacylglycerol--glycerol-3-phosphate 3-phosphatidyltransferase synthesizes phosphatidylglycerophosphate (PGP). Sixth, phosphatidylglycerophosphatase and protein-tyrosine phosphatase dephosphorylates PGP to form phosphatidylglycerol (PG). Last, cardiolipin synthase catalyzes the synthesis of cardiolipin by transferring a phosphatidyl group from a second CDP-diacylglycerol to PG. It requires a divalent metal cation cofactor.

References:
PMID 16305752, PMID 16276094, PMID 19393038